beta-Alanine metabolism in Lactiplantibacillus plantarum
Subsystem of Lactobacillus plantarum strain P67 (Tjmoutinho/Lactobacillus), a genome-scale metabolic model of Lactiplantibacillus plantarum. It holds 4 reactions and 5 genes.
The model file names no subsystems; reactions are grouped by the subsystem or pathway that their identifiers have in BiGG, VMH, KEGG or MetaCyc, so a group may be only a fragment of its pathway.

- H2O + N-Acetyl-beta-alanine <=> Acetate + beta-Alanine in the cytosol. N-Acetyl-beta-alanine amidohydrolase (EC 3.5.1.21), encoded by 1590_._332_._peg_._872.
- NADH + 2 H+ + beta-Alanine <=> H2O + NAD + 3-Aminopropanal in the cytosol. 3-aminopropanal:NAD+ oxidoreductase (EC 1.2.1.-, 1.2.1.19, 1.2.1.3), encoded by 1590_._332_._peg_._465.
- beta-Alanyl-CoA <=> NH3 + Acrylyl-CoA in the cytosol. beta-alanyl-CoA ammonia-lyase (acryloyl-CoA-forming) (EC 4.3.1.6), encoded by 1590_._332_._peg_._1012.
- L-Aspartate + H+ => CO2 + beta-Alanine in the cytosol. L-aspartate 1-carboxy-lyase (beta-alanine-forming) (EC 4.1.1.11, 4.1.1.15), encoded by 1590_._332_._peg_._892 or 1590_._332_._peg_._787.